Pathway: Nitrogen cycle - Dermatobacter hominis
KEGG pathway dhi01310
Organism: Dermatobacter hominis (Prokaryotes > Bacteria > Actinomycetota > Dermatobacter)
Derived from the reference map by orthology, which does not show that the pathway is active here.
Only part of this genome's gene assignments is listed here.
Class: Pathway map

## Assimilatory nitrate reduction, nitrate => ammonia (module M00531, partly present)
(1) Nitrate => Nitrite. Reaction R00791 or R00794 or R00796 or R00798.
(2) Nitrite => Ammonia. Ammonia + 2 H2O + 6 Oxidized ferredoxin <=> Nitrite + 6 Reduced ferredoxin + 6 H+ (R00790, EC 1.7.7.1). Catalysed by ferredoxin-nitrite reductase: LH044_20785. Alternatively: Ammonia + 3 NAD+ + 2 H2O <=> Nitrite + 3 NADH + 3 H+ (R00787, EC 1.7.1.15). Catalysed by nitrite reductase (NADH) large subunit: nirB (LH044_17640); nitrite reductase (NADH) small subunit: nirD (LH044_17645).
